Pathway: O-Antigen repeat unit biosynthesis - Staphylococcus lugdunensis N920143
KEGG pathway sln00542
Organism: Staphylococcus lugdunensis N920143 (Prokaryotes > Bacteria > Bacilli > Staphylococcus)
Genes are placed on KEGG's reference pathway by orthology. The organism may not use every step.
Class: Metabolism > Glycan biosynthesis and metabolism

[Genes]
tarO (SLUG_20530): putative glycosyl transferase [K02851; EC 2.7.8.33, 2.7.8.35]
